Path2Models BMID000000142691: Glyoxylate and dicarboxylate metabolism
Organism: Synechococcus sp. (strain ATCC 27167 / PCC 6312)
18 reactions and 20 genes.
The model assigns no subsystems; reactions are grouped by the KEGG pathway of their KEGG reaction, so a group may be only a fragment of its pathway. Arrows are two-way because the pipeline did not curate directions.

1. isocitrate hydro-lyase (cis-aconitate-forming), EC 4.2.1.3
   H2O + cis-aconitate(3-) <-> isocitrate(3-)  (intracellular)
   Genes: Syn6312_2992

2. citrate hydro-lyase (cis-aconitate-forming), EC 4.2.1.3, 4.2.1.4
   H2O + cis-aconitate(3-) <-> citrate  (intracellular)
   Genes: Syn6312_2992

3. acetyl-CoA:oxaloacetate C-acetyltransferase (thioester-hydrolysing), EC 2.3.3.1, 2.3.3.3, 4.1.3.7
   H2O + acetyl-CoA(4-) + oxaloacetate <-> H(+) + CoA + citrate  (intracellular)
   Genes: Syn6312_2520

4. L-Glutamate:ammonia ligase (ADP-forming), EC 6.3.1.2
   H(+) + L-glutamine zwitterion + ADP + phosphate <-> NH4(+) + ATP + L-glutamate  (intracellular)
   Genes: Syn6312_3049 or Syn6312_3383 or Syn6312_1525

5. glycine synthase, EC 1.4.4.2, 1.8.1.4, 2.1.2.10
   glycine + (6S)-5,6,7,8-tetrahydrofolate + NAD(+) <-> NADH(2-) + CO(2) + NH4(+) + (6R)-5,10-methylenetetrahydrofolate  (intracellular)
   Genes: Syn6312_0459 or Syn6312_0460

6. Oxalate carboxy-lyase, EC 4.1.1.2
   H(+) + oxalate(2-) <-> CO(2) + formate  (intracellular)
   Genes: Syn6312_3194

7. 10-Formyltetrahydrofolate amidohydrolase, EC 3.5.1.10
   H2O + 10-formyltetrahydrofolate(2-) <-> H(+) + formate + (6S)-5,6,7,8-tetrahydrofolate  (intracellular)
   Genes: Syn6312_1232

8. 5,10-Methylenetetrahydrofolate:glycine hydroxymethyltransferase, EC 2.1.2.1
   (6R)-5,10-methylenetetrahydrofolate + H2O + glycine <-> L-serine + (6S)-5,6,7,8-tetrahydrofolate  (intracellular)
   Genes: Syn6312_3257 or Syn6312_0460

9. L-Serine:glyoxylate aminotransferase, EC 2.6.1.45
   L-serine + glyoxylate <-> glycine + 3-hydroxypyruvate  (intracellular)
   Genes: Syn6312_3257

10. (S)-malate:NAD+ oxidoreductase, EC 1.1.1.299, 1.1.1.37, 1.1.1.38
   H(+) + NADH(2-) + oxaloacetate <-> NAD(+) + (S)-malate  (intracellular)
   Genes: Syn6312_0208

11. Glycolate:NAD+ oxidoreductase, EC 1.1.1.26, 1.1.1.29, 1.1.1.79
   H(+) + NADH(2-) + glyoxylate <-> glycolate + NAD(+)  (intracellular)
   Genes: Syn6312_3705 or Syn6312_3706

12. Glycolate:oxygen 2-oxidoreductase, EC 1.1.3.-, 1.1.3.15
   hydrogen peroxide + glyoxylate <-> glycolate + dioxygen  (intracellular)
   Genes: Syn6312_3705 or Syn6312_3706

13. 2-Phosphoglycolate phosphohydrolase, EC 3.1.3.18
   H2O + 2-phosphonatoglycolate(3-) <-> glycolate + phosphate  (intracellular)
   Genes: Syn6312_0112

14. glycolate:NADP+ oxidoreductase, EC 1.1.1.26, 1.1.1.79
   H(+) + NADPH + glyoxylate <-> glycolate + NADP(+)  (intracellular)
   Genes: Syn6312_3705 or Syn6312_3706

15. glycolate:acceptor 2-oxidoreductase, EC 1.1.99.14
   AH2 + glyoxylate <-> glycolate + an oxidized electron acceptor  (intracellular)
   Genes: Syn6312_3705 or Syn6312_3706

16. D-Ribulose 1,5-bisphosphate oxygenase, EC 4.1.1.-, 4.1.1.39
   2 H(+) + 3-phospho-D-glycerate + 2-phosphonatoglycolate(3-) <-> D-ribulose 1,5-bisphosphate(4-) + dioxygen  (intracellular)
   Genes: Syn6312_2007 or Syn6312_2009 or Syn6312_3667

17. hydrogen-peroxide:hydrogen-peroxide oxidoreductase, EC 1.11.1.21, 1.11.1.6
   2 H2O + dioxygen <-> 2 hydrogen peroxide  (intracellular)
   Genes: Syn6312_2098 or Syn6312_2592

18. 4-hydroxy-2-oxoglutarate glyoxylate-lyase (pyruvate-forming), EC 4.1.1.3, 4.1.2.14, 4.1.3.16
   pyruvate + glyoxylate <-> 4-hydroxy-2-oxoglutarate(2-)  (intracellular)
   Genes: Syn6312_2606